401472.3 (emmamglass/ProbioticsAndWomensHealth): One carbon pool by folate
Organism: Corynebacterium ureicelerivorans
15 reactions and 15 genes.
The model file names no subsystems; reactions are grouped by the subsystem or pathway that their identifiers have in BiGG, VMH, KEGG or MetaCyc, so a group may be only a fragment of its pathway.
The model names genes by KEGG entries, such as cuv:CUREI_08120. These are probably homologs, not this organism's own genes.

reaction | equation | compartment | EC | gene rule | PMID
RXN-6321 | 5-Formyltetrahydrofolate + H+ → H2O + 5-10-Methenyltetrahydrofolate | cytosol | 2.1.2.10 | cuv:CUREI_08120 or mmas:MYMAC_006077 | -
N2-Formyl-N1-(5-phospho-D-ribosyl)glycinamide formyltransferase | N-Formyl-GAR + 2 H+ + Tetrahydrofolate ⇌ 5-10-Methenyltetrahydrofolate + GAR + H2O | cytosol | 2.1.2.2 | cuv:CUREI_03670 or cuv:CUREI_10020 | -
Methenyltetrahydrofolate Cyclohydrolase | H+ + 10-Formyltetrahydrofolate ⇌ H2O + 5-10-Methenyltetrahydrofolate | cytosol | 3.5.4.9 | cuv:CUREI_02070 | -
Methylenetetrahydrofolate Dehydrogenase (Nadp+) | NADPH + 5-10-Methenyltetrahydrofolate ⇌ NADP + 5-10-Methylenetetrahydrofolate | cytosol | 1.5.1.5 | cuv:CUREI_02070 | -
5-Methyltetrahydrofolate:Nad+ Oxidoreductase | NADH + H+ + 5-10-Methylenetetrahydrofolate ⇌ NAD + 5-Methyltetrahydrofolate | cytosol | 1.5.1.20 | bbar:RHAL1_02630 or cuv:CUREI_00135 | -
5,10-methylenetetrahydrofolate reductase (FADH)-(NADP) | NADPH + H+ + 5-10-Methylenetetrahydrofolate ⇌ NADP + 5-Methyltetrahydrofolate | cytosol | 1.5.1.20 | bbar:RHAL1_02630 or cuv:CUREI_00135 | -
5-Formyltetrahydrofolate Cyclo-Ligase | ATP + 5-Formyltetrahydrofolate → ADP + Phosphate + 5-10-Methenyltetrahydrofolate | cytosol | 6.3.3.2 | cuv:CUREI_03760 or lcn:C270_04450 or thep:DYI95_002260 | -
10-Formyltetrahydrofolate:L-methionyl-tRNA N-formyltransferase | 10-Formyltetrahydrofolate + L-Methionyl-tRNA ⇌ N-Formylmethionyl-tRNA + H+ + Tetrahydrofolate | cytosol | 2.1.2.9 | cuv:CUREI_06505 or exm:U719_10860 or thef:E1B22_08265 | -
5,6,7,8-Tetrahydrofolate:Nadp+ Oxidoreductase | Folate + 2 NADPH + 2 H+ ⇌ 2 NADP + Tetrahydrofolate | cytosol | 1.5.1.3 | cuv:CUREI_03590 | -
5,6,7,8-tetrahydrofolate:NADP+ oxidoreductase | NADP + Tetrahydrofolate ⇌ NADPH + H+ + Dihydrofolate | cytosol | 1.5.1.3 | cuv:CUREI_03590 | -
Dihydrofolate:NAD+ oxidoreductase | Dihydrofolate + NAD ⇌ NADH + H+ + Folate | cytosol | 1.5.1.3 | cuv:CUREI_03590 | -
5,6,7,8-Tetrahydrofolate:NAD+ oxidoreductase | 2 NAD + Tetrahydrofolate ⇌ 2 NADH + 2 H+ + Folate | cytosol | 1.5.1.3 | cuv:CUREI_03590 | -
Dihydrofolate:NADP+ oxidoreductase | NADP + Dihydrofolate ⇌ NADPH + H+ + Folate | cytosol | 1.5.1.3 | cuv:CUREI_03590 | -
5,6,7,8-Tetrahydrofolate:NAD+ oxidoreductase | NADH + H+ + Dihydrofolate ⇌ NAD + Tetrahydrofolate | cytosol | 1.5.1.3 | cuv:CUREI_03590 | -
Formate--Tetrahydrofolate Ligase | ATP + Formate + Tetrahydrofolate ⇌ ADP + Phosphate + 10-Formyltetrahydrofolate | cytosol | 6.3.4.3 | cuv:CUREI_06160 | -